Path2Models BMID000000141091: Fatty acid degradation
Organism: halophilic archaeon DL31
8 reactions and 18 genes.
The model assigns no subsystems; reactions are grouped by the KEGG pathway of their KEGG reaction, so a group may be only a fragment of its pathway. Arrows are two-way because the pipeline did not curate directions.

1. butanoyl-CoA:acetyl-CoA C-butanoyltransferase, EC 2.3.1.155, 2.3.1.16, 2.3.1.9
   CoA + 3-oxohexanoyl-CoA <-> acetyl-CoA(4-) + butanoyl-CoA  (intracellular)
   Genes: Halar_1165 or Halar_3556 or Halar_3616

2. Acetyl-CoA:acetyl-CoA C-acetyltransferase, EC 2.3.1.16, 2.3.1.9
   CoA + acetoacetyl-CoA(4-) <-> 2 acetyl-CoA(4-)  (intracellular)
   Genes: Halar_1165 or Halar_3556 or Halar_3616

3. Glutaryl-CoA:(acceptor) 2,3-oxidoreductase (decarboxylating), EC 1.3.8.6, 1.3.99.7
   H(+) + CO(2) + crotonoyl-CoA(4-) + FADH2 <-> 2 H(+) + glutaryl-CoA(5-) + FAD  (intracellular)
   Genes: Halar_3256

4. Palmitate:CoA ligase (AMP-forming), EC 6.2.1.12, 6.2.1.3
   diphosphate(3-) + AMP + palmitoyl-CoA <-> palmitate + CoA + ATP  (intracellular)
   Genes: Halar_2561 or Halar_2741

5. (S)-3-Hydroxybutanoyl-CoA hydro-lyase, EC 4.2.1.-, 4.2.1.116, 4.2.1.17, 4.2.1.55
   H2O + crotonoyl-CoA(4-) <-> (S)-3-hydroxybutanoyl-CoA(4-)  (intracellular)
   Genes: Halar_1751 or MetaCyc_GJDQ_796_MONOMER or MetaCyc_GJDQ_2886_MONOMER

6. (S)-3-Hydroxybutanoyl-CoA:NAD+ oxidoreductase, EC 1.1.1.157, 1.1.1.211, 1.1.1.35
   H(+) + NADH(2-) + acetoacetyl-CoA(4-) <-> (S)-3-hydroxybutanoyl-CoA(4-) + NAD(+)  (intracellular)
   Genes: Halar_0753 or Halar_3554 or Halar_1751

7. Aldehyde:NAD+ oxidoreductase, EC 1.2.1.3, 1.2.1.5
   H2O + aldehyde + NAD(+) <-> 2 H(+) + NADH(2-) + fatty acid anion  (intracellular)
   Genes: Halar_1036 or MetaCyc_GJDQ_323_MONOMER or MetaCyc_GJDQ_1465_MONOMER or MetaCyc_GJDQ_1681_MONOMER or MetaCyc_GJDQ_2440_MONOMER

8. (S)-Hydroxydecanoyl-CoA hydro-lyase, EC 4.2.1.17, 4.2.1.74
   H2O + trans-dec-2-enoyl-CoA <-> (S)-3-hydroxydecanoyl-CoA  (intracellular)
   Genes: MetaCyc_GJDQ_796_MONOMER or MetaCyc_GJDQ_2886_MONOMER or MetaCyc_GJDQ_673_MONOMER or MetaCyc_GJDQ_1051_MONOMER

Genes: Halar_1165, Halar_3556, Halar_3616, Halar_3256, Halar_1036, MetaCyc_GJDQ_323_MONOMER, MetaCyc_GJDQ_1465_MONOMER, MetaCyc_GJDQ_1681_MONOMER, MetaCyc_GJDQ_2440_MONOMER, Halar_2561, Halar_2741, Halar_0753, Halar_3554, Halar_1751, MetaCyc_GJDQ_796_MONOMER, MetaCyc_GJDQ_2886_MONOMER, MetaCyc_GJDQ_673_MONOMER, MetaCyc_GJDQ_1051_MONOMER